One subsystem of 1177574.116 (emmamglass/ProbioticsAndWomensHealth), a genome-scale metabolic model of Prevotella jejuni: 18 reactions and 19 genes.
The model file names no subsystems; reactions are grouped by the subsystem or pathway that their identifiers have in BiGG, VMH, KEGG or MetaCyc, so a group may be only a fragment of its pathway.
Gene identifiers with a prefix, such as nmz:NMBNZ0533_0083, appear to be sequence matches in KEGG and can belong to other species.

reaction | equation | compartment | EC | gene rule | PMID
4-epimerase | UDP-glucose ⇌ UDP-galactose | cytosol | 5.1.3.2 | nmz:NMBNZ0533_0083 or pje:CRM71_10845 or bvs:BARVI_07710 or bic:LMTR13_10810 | -
Lactose galactohydrolase | beta-Lactose + H2O ⇌ beta D-Galactose + ALPHA-D-GLUCOSE | cytosol | 3.2.1.108 | pje:CRM71_14140 or pje:CRM71_11325 or pje:CRM71_13890 or pje:CRM71_05965 or lrs:PX52LOC_03356 or alus:STSP2_02529 | -
Melibiose Galactohydrolase | Melibiose + H2O ⇌ alpha-D-Galactose + ALPHA-D-GLUCOSE | cytosol | 3.2.1.22 | pje:CRM71_07730 or bsca:BBSC_1866 or bvs:BARVI_10620 | -
R06070 | Melitose + H2O ⇌ Sucrose + alpha-D-Galactose | cytosol | 3.2.1.-, 3.2.1.22 | pje:CRM71_07730 or bsca:BBSC_1866 or bvs:BARVI_10620 | -
Sucrose Alpha-Glucohydrolase | H2O + Sucrose ⇌ D-Fructose + ALPHA-D-GLUCOSE | cytosol | 3.2.1.10, 3.2.1.20, 3.2.1.26 | pje:CRM71_08340 or tit:Thit_2108 or arb:A9P82_00655 or pje:CRM71_00525 | -
Stachyose Fructohydrolase | H2O + Stachyose ⇌ D-Fructose + Manninotriose | cytosol | 3.2.1.26 | tit:Thit_2108 or pje:CRM71_00525 | -
Raffinose Fructohydrolase | H2O + Melitose ⇌ D-Fructose + Melibiose | cytosol | 3.2.1.26 | tit:Thit_2108 or pje:CRM71_00525 | -
Manninotriose Galactohydrolase | Manninotriose + H2O ⇌ Galactose + Melibiose | cytosol | 3.2.1.22 | pje:CRM71_07730 or bsca:BBSC_1866 or bvs:BARVI_10620 | -
ATP:D-galactose 1-phosphotransferase | Galactose + ATP ⇌ D-Galactose 1-phosphate + ADP + H+ | cytosol | 2.7.1.6 | pje:CRM71_12810 | -
Galactosylglycerol Galactohydrolase | Galactosylglycerol + H2O ⇌ Glycerol + Galactose | cytosol | 3.2.1.22 | pje:CRM71_07730 or bsca:BBSC_1866 or bvs:BARVI_10620 | -
Melibiitol Galactohydrolase | Melibiitol + H2O ⇌ Sorbitol + Galactose | cytosol | 3.2.1.22 | pje:CRM71_07730 or bsca:BBSC_1866 or bvs:BARVI_10620 | -
Epimelibiose Galactohydrolase | Epimelibiose + H2O ⇌ D-Mannose + Galactose | cytosol | 3.2.1.22 | pje:CRM71_07730 or bsca:BBSC_1866 or bvs:BARVI_10620 | -
3-O-Alpha-D-Galactosyl-1D-Myo-Inositol Galactohydrolase | Galactinol + H2O ⇌ L-Inositol + Galactose | cytosol | 3.2.1.22 | pje:CRM71_07730 or bsca:BBSC_1866 or bvs:BARVI_10620 | -
R03634 | Stachyose + H2O ⇌ Melitose + alpha-D-Galactose | cytosol | 3.2.1.22 | pje:CRM71_07730 or bsca:BBSC_1866 or bvs:BARVI_10620 | -
CTP:D-Tagatose 6-phosphate 1-phosphotransferase | D-Tagatose 6-phosphate + CTP ⇌ D-Tagatose 1,6-biphosphate + H+ + CDP | cytosol | 2.7.1.11 | pje:CRM71_13800 | -
ITP:D-Tagatose 6-phosphate 1-phosphotransferase | ITP + D-Tagatose 6-phosphate ⇌ IDP + H+ + D-Tagatose 1,6-biphosphate | cytosol | 2.7.1.11 | pje:CRM71_13800 | -
UTP:D-Tagatose 6-phosphate 1-phosphotransferase | UTP + D-Tagatose 6-phosphate ⇌ UDP + H+ + D-Tagatose 1,6-biphosphate | cytosol | 2.7.1.11 | pje:CRM71_13800 | -
ATP:D-tagatose-6-phosphate 1-phosphotransferase | ATP + D-Tagatose 6-phosphate ⇌ ADP + H+ + D-Tagatose 1,6-biphosphate | cytosol | 2.7.1.11, 2.7.1.144, 2.7.1.56 | pje:CRM71_13800 | -

Subsystem: Galactose metabolism